Pathway: Metabolic pathways - Dietzia kunjamensis (part 7 of 8)
KEGG pathway dkn01100
Organism: Dietzia kunjamensis (Prokaryotes > Bacteria > Actinomycetota > Dietzia)
Genes are placed on KEGG's reference pathway by orthology. The organism may not use every step.

Further reactions:
* L-Serine <=> 5,10-Methylenetetrahydromethanopterin. L-Serine + 5,6,7,8-Tetrahydromethanopterin <=> 5,10-Methylenetetrahydromethanopterin + Glycine + H2O (R09099, EC 2.1.2.1). Catalysed by glycine hydroxymethyltransferase: NHB83_10010.
* Chitobiose <=> N-Acetyl-D-glucosamine. Chitobiose + H2O <=> 2 N-Acetyl-D-glucosamine (R00022, EC 3.2.1.52). Catalysed by beta-N-acetylhexosaminidase: NHB83_15175.
* Uroporphyrinogen I <=> Coproporphyrinogen I. Uroporphyrinogen I <=> Coproporphyrinogen I + 4 CO2 (R04972, EC 4.1.1.37). Catalysed by uroporphyrinogen decarboxylase: hemE.
* Protoporphyrin <=> Magnesium protoporphyrin. ATP + Protoporphyrin + Magnesium cation + H2O <=> ADP + Orthophosphate + Magnesium protoporphyrin + 2 H+ (R03877, EC 6.6.1.1). Catalysed by magnesium chelatase subunit D: family; magnesium chelatase subunit I: NHB83_12095.
* Heme <=> Heme O. Heme + H2O + trans,trans-Farnesyl diphosphate <=> Heme O + Diphosphate (R07411, EC 2.5.1.141). Catalysed by heme o synthase: NHB83_07795.
* Heme O <=> Heme A. Heme O + H2O + 2 Acceptor <=> Heme A + 2 Reduced acceptor (R07412, EC 1.17.99.9). Catalysed by heme a synthase: NHB83_07780.
* Hydroxyproline <=> L-1-Pyrroline-3-hydroxy-5-carboxylate. Hydroxyproline + NAD+ <=> L-1-Pyrroline-3-hydroxy-5-carboxylate + NADH + H+ (R03291, EC 1.5.1.2). Catalysed by pyrroline-5-carboxylate reductase: proC.
* Hydroxyproline <=> L-1-Pyrroline-3-hydroxy-5-carboxylate. Hydroxyproline + NADP+ <=> L-1-Pyrroline-3-hydroxy-5-carboxylate + NADPH + H+ (R03293, EC 1.5.1.2). Catalysed by pyrroline-5-carboxylate reductase: proC.
* UMP <=> UTP. UTP + H2O <=> UMP + Diphosphate (R00662, EC 3.6.1.-). Catalysed by nucleoside triphosphate pyrophosphatase: NHB83_04300.
* UMP <=> Uridine. UMP + H2O <=> Uridine + Orthophosphate (R00963, EC 3.1.3.5). Catalysed by 5'-nucleotidase: NHB83_01570.
* UMP <=> Uracil. UMP + Diphosphate <=> Uracil + 5-Phospho-alpha-D-ribose 1-diphosphate (R00966, EC 2.4.2.9). Catalysed by uracil phosphoribosyltransferase: upp (NHB83_04245); pyrimidine operon attenuation protein / uracil phosphoribosyltransferase: pyrR (NHB83_07975).
* Thiamin diphosphate <=> Thiamin monophosphate. Thiamin diphosphate + H2O <=> Thiamin monophosphate + Orthophosphate (R00615, EC 3.6.1.-). Catalysed by ribosome biogenesis GTPase / thiamine phosphate phosphatase: rsgA.
* Thiamin diphosphate <=> Thiamin triphosphate. Thiamin diphosphate + ADP <=> Thiamin triphosphate + AMP (R11319, EC 2.7.4.3). Catalysed by adenylate kinase: NHB83_11775.
* Inositol 1-phosphate <=> myo-Inositol. Inositol 1-phosphate + H2O <=> myo-Inositol + Orthophosphate (R01185, EC 3.1.3.25). Catalysed by myo-inositol-1(or 4)-monophosphatase: NHB83_06585, NHB83_07165.
* 1-Phosphatidyl-D-myo-inositol <=> Phosphatidyl-myo-inositol monomannoside. GDP-D-mannose + 1-Phosphatidyl-D-myo-inositol <=> GDP + Phosphatidyl-myo-inositol monomannoside (R12038, EC 2.4.1.345). Catalysed by phosphatidyl-myo-inositol alpha-mannosyltransferase: NHB83_08145.
* Triacylated phosphatidyl-myo-inositol monomannoside <=> Triacylated phosphatidyl-myo-inositol dimannoside. GDP-D-mannose + Triacylated phosphatidyl-myo-inositol monomannoside <=> GDP + Triacylated phosphatidyl-myo-inositol dimannoside (R12041, EC 2.4.1.346). Catalysed by phosphatidyl-myo-inositol dimannoside synthase: NHB83_06095.
* Phosphatidyl-myo-inositol monomannoside <=> Phosphatidyl-myo-inositol dimannoside. GDP-D-mannose + Phosphatidyl-myo-inositol monomannoside <=> GDP + Phosphatidyl-myo-inositol dimannoside (R12040, EC 2.4.1.346). Catalysed by phosphatidyl-myo-inositol dimannoside synthase: NHB83_06095.
* Menaquinone <=> Menaquinol. Menaquinone + H+ + NADH <=> Menaquinol + NAD+ (R02964, EC 1.6.5.2). Catalysed by NAD(P)H dehydrogenase (quinone): NHB83_09790.
* 2-Polyprenyl-6-methoxy-1,4-benzoquinone <=> 2-Polyprenyl-3-methyl-6-methoxy-1,4-benzoquinone. 2-Polyprenyl-6-methoxy-1,4-benzoquinone + S-Adenosyl-L-methionine <=> 2-Polyprenyl-3-methyl-6-methoxy-1,4-benzoquinone + S-Adenosyl-L-homocysteine (R08774). Catalysed by demethylmenaquinone methyltransferase / 2-methoxy-6-polyprenyl-1,4-benzoquinol methylase: NHB83_12390.
* Links Ubiquinol and Ubiquinone. 2 Ubiquinol + Oxygen + 4 H+ <=> 2 Ubiquinone + 2 H2O + 4 H+ (R11325, EC 7.1.1.7). Catalysed by cytochrome bd ubiquinol oxidase subunit I: NHB83_16130, NHB83_18970; cytochrome bd ubiquinol oxidase subunit II: cydB (NHB83_16135), cydB (NHB83_18965).
* meso-2,6-Diaminoheptanedioate <=> UDP-N-acetylmuramoyl-L-alanyl-gamma-D-glutamyl-meso-2,6-diaminopimelate. ATP + UDP-N-acetylmuramoyl-L-alanyl-D-glutamate + meso-2,6-Diaminoheptanedioate <=> ADP + Orthophosphate + UDP-N-acetylmuramoyl-L-alanyl-gamma-D-glutamyl-meso-2,6-diaminopimelate (R02788, EC 6.3.2.13). Catalysed by UDP-N-acetylmuramoyl-L-alanyl-D-glutamate--2,6-diaminopimelate ligase: NHB83_06200.
* UDP-N-acetylmuramoyl-L-alanyl-gamma-D-glutamyl-meso-2,6-diaminopimelate <=> UDP-N-acetylmuramoyl-L-alanyl-D-glutamyl-6-carboxy-L-lysyl-D-alanyl-D-alanine. ATP + UDP-N-acetylmuramoyl-L-alanyl-gamma-D-glutamyl-meso-2,6-diaminopimelate + D-Alanyl-D-alanine <=> ADP + Orthophosphate + UDP-N-acetylmuramoyl-L-alanyl-D-glutamyl-6-carboxy-L-lysyl-D-alanyl-D-alanine (R04617, EC 6.3.2.10). Catalysed by UDP-N-acetylmuramoyl-tripeptide--D-alanyl-D-alanine ligase: NHB83_06205.
* UDP-N-acetylmuramoyl-L-alanyl-D-glutamyl-6-carboxy-L-lysyl-D-alanyl-D-alanine <=> Undecaprenyl-diphospho-N-acetylmuramoyl-L-alanyl-D-glutamyl-meso-2,6-diaminopimeloyl-D-alanyl-D-alanine. UDP-N-acetylmuramoyl-L-alanyl-D-glutamyl-6-carboxy-L-lysyl-D-alanyl-D-alanine + di-trans,poly-cis-Undecaprenyl phosphate <=> UMP + Undecaprenyl-diphospho-N-acetylmuramoyl-L-alanyl-D-glutamyl-meso-2,6-diaminopimeloyl-D-alanyl-D-alanine (R05630, EC 2.7.8.13). Catalysed by phospho-N-acetylmuramoyl-pentapeptide-transferase: mraY (NHB83_06210).
* Undecaprenyl-diphospho-N-acetylmuramoyl-L-alanyl-D-glutamyl-meso-2,6-diaminopimeloyl-D-alanyl-D-alanine <=> Undecaprenyl-diphospho-N-acetylmuramoyl-(N-acetylglucosamine)-L-alanyl-D-glutamyl-meso-2,6-diaminopimeloyl-D-alanyl-D-alanine. Undecaprenyl-diphospho-N-acetylmuramoyl-L-alanyl-D-glutamyl-meso-2,6-diaminopimeloyl-D-alanyl-D-alanine + UDP-N-acetyl-alpha-D-glucosamine <=> Undecaprenyl-diphospho-N-acetylmuramoyl-(N-acetylglucosamine)-L-alanyl-D-glutamyl-meso-2,6-diaminopimeloyl-D-alanyl-D-alanine + UDP (R05032, EC 2.4.1.227). Catalysed by UDP-N-acetylglucosamine--N-acetylmuramyl-(pentapeptide) pyrophosphoryl-undecaprenol N-acetylglucosamine transferase: murG (NHB83_06225).
* Sucrose <=> D-Glucose + D-Fructose. Sucrose + H2O <=> D-Fructose + D-Glucose (R00801, EC 3.2.1.20). Catalysed by alpha-glucosidase: NHB83_05090.
* alpha,alpha-Trehalose <=> D-Glucose. alpha,alpha-Trehalose + Orthophosphate <=> D-Glucose + beta-D-Glucose 1-phosphate (R02727, EC 2.4.1.64). Catalysed by alpha,alpha-trehalose phosphorylase: NHB83_14075.
* UDP-glucose <=> alpha,alpha'-Trehalose 6-phosphate. UDP-glucose + alpha-D-Glucose 6-phosphate <=> UDP + alpha,alpha'-Trehalose 6-phosphate (R02737, EC 2.4.1.15). Catalysed by trehalose 6-phosphate synthase: NHB83_03315.
* alpha,alpha'-Trehalose 6-phosphate <=> alpha,alpha-Trehalose. alpha,alpha'-Trehalose 6-phosphate + H2O <=> alpha,alpha-Trehalose + Orthophosphate (R02778, EC 3.1.3.12). Catalysed by trehalose 6-phosphate phosphatase: otsB (NHB83_02775).
* Cellobiose <=> D-Glucose. Cellobiose + H2O <=> 2 D-Glucose (R00306, EC 3.2.1.21). Catalysed by beta-glucosidase: NHB83_10135.
* Cellodextrin <=> Cellobiose. Cellodextrin + (n-2) H2O <=> (n-2) D-Glucose + Cellobiose (R02887, EC 3.2.1.21). Catalysed by beta-glucosidase: NHB83_10135.
* beta-D-Glucoside <=> D-Glucose. beta-D-Glucoside + H2O <=> D-Glucose + ROH (R03527, EC 3.2.1.21). Catalysed by beta-glucosidase: NHB83_10135.
* D-Glucuronolactone <=> D-Glucarate. D-Glucuronolactone + NAD+ + 2 H2O <=> D-Glucarate + NADH + H+ (R02957, EC 1.2.1.3). Catalysed by aldehyde dehydrogenase (NAD+): NHB83_04620, NHB83_12065, NHB83_15080.
* O-Succinyl-L-homoserine <=> L-Homocysteine. O-Succinyl-L-homoserine + Hydrogen sulfide <=> L-Homocysteine + Succinate (R01288, EC 2.5.1.-). Catalysed by O-succinylhomoserine sulfhydrylase: NHB83_14380.
* Toluate <=> cis-1,2-Dihydroxy-4-methylcyclohexa-3,5-diene-1-carboxylate. Toluate + Oxygen + NADPH + H+ <=> cis-1,2-Dihydroxy-4-methylcyclohexa-3,5-diene-1-carboxylate + NADP+ (R05291, EC 1.14.12.-). Catalysed by benzoate/toluate 1,2-dioxygenase subunit alpha: benA; benzoate/toluate 1,2-dioxygenase subunit beta: benB; benzoate/toluate 1,2-dioxygenase reductase component: benC.
* cis-1,2-Dihydroxy-4-methylcyclohexa-3,5-diene-1-carboxylate <=> 4-Methylcatechol. cis-1,2-Dihydroxy-4-methylcyclohexa-3,5-diene-1-carboxylate + NADP+ <=> 4-Methylcatechol + CO2 + NADPH + H+ (R05293, EC 1.3.1.67). Catalysed by dihydroxycyclohexadiene carboxylate dehydrogenase: NHB83_05170.
* Indole-3-acetaldehyde <=> Indole-3-acetate. Indole-3-acetaldehyde + NAD+ + H2O <=> Indole-3-acetate + NADH + H+ (R02678, EC 1.2.1.3). Catalysed by aldehyde dehydrogenase (NAD+): NHB83_04620, NHB83_12065, NHB83_15080.
* (Indol-3-yl)acetamide <=> Indole-3-acetate. (Indol-3-yl)acetamide + H2O <=> Indole-3-acetate + Ammonia (R03096, EC 3.5.1.4). Catalysed by amidase: NHB83_02585, NHB83_07315, NHB83_11350, NHB83_12815.
* 3,4-Dihydroxyphenylacetaldehyde <=> 3,4-Dihydroxyphenylacetate. 3,4-Dihydroxyphenylacetaldehyde + NAD+ + H2O <=> 3,4-Dihydroxyphenylacetate + NADH + H+ (R03300, EC 1.2.1.39). Catalysed by phenylacetaldehyde dehydrogenase: NHB83_12665.
* 3-Hydroxyanthranilate <=> Cinnavalininate. 2 3-Hydroxyanthranilate + 4 Oxygen <=> Cinnavalininate + 2 Superoxide + 2 Hydrogen peroxide + 2 H+ (R02670, EC 1.11.1.6). Catalysed by catalase: NHB83_00495, NHB83_02165.
* Nicotinate D-ribonucleotide <=> Nicotinate. Nicotinate D-ribonucleotide + Diphosphate + ADP + Orthophosphate <=> Nicotinate + 5-Phospho-alpha-D-ribose 1-diphosphate + ATP + H2O + H+ (R01724, EC 6.3.4.21). Catalysed by nicotinate phosphoribosyltransferase: NHB83_04780.
* Nicotinate D-ribonucleotide <=> Deamino-NAD+. Deamino-NAD+ + H2O <=> AMP + Nicotinate D-ribonucleotide (R03004, EC 3.6.1.22). Catalysed by NAD+ diphosphatase: nudC (NHB83_04570).
* Nicotinate D-ribonucleotide <=> Nicotinate D-ribonucleoside. Nicotinate D-ribonucleotide + H2O <=> Nicotinate D-ribonucleoside + Orthophosphate (R03346, EC 3.1.3.5). Catalysed by 5'-nucleotidase: NHB83_01570.
* Nicotinate D-ribonucleoside <=> Nicotinate. Nicotinate D-ribonucleoside + Orthophosphate <=> Nicotinate + alpha-D-Ribose 1-phosphate + H+ (R02295, EC 2.4.2.1). Catalysed by purine-nucleoside phosphorylase: NHB83_04255.
* NAD+ <=> NADP+. ATP + NAD+ <=> ADP + NADP+ (R00104, EC 2.7.1.23). Catalysed by NAD+ kinase: NHB83_06905.
* NAD+ <=> Nicotinamide. NAD+ + Histone N6-acetyl-L-lysine + H2O <=> Nicotinamide + Histone-L-lysine + O-Acetyl-ADP-ribose + H+ (R10633, EC 2.3.1.286). Catalysed by NAD-dependent protein deacetylase/lipoamidase: NHB83_09545.
* NAD+ <=> Nicotinamide. NAD+ + Protein N6-acetyl-L-lysine + H2O <=> Nicotinamide + Protein lysine + O-Acetyl-ADP-ribose + H+ (R10634, EC 2.3.1.286). Catalysed by NAD-dependent protein deacetylase/lipoamidase: NHB83_09545.
* NAD+ <=> NADP+. NADPH + NAD+ + H+ <=> NADP+ + NADH + H+ (R13176, EC 7.1.1.1). Catalysed by proton-translocating NAD(P)+ transhydrogenase subunit alpha: NHB83_00195; proton-translocating NAD(P)+ transhydrogenase subunit beta: pntB (NHB83_00200).
* dGDP <=> dGTP. dGTP + Pyruvate <=> dGDP + Phosphoenolpyruvate (R01858, EC 2.7.1.40). Catalysed by pyruvate kinase: pyk.
* dGDP <=> dGMP. ATP + dGMP <=> ADP + dGDP (R02090, EC 2.7.4.8). Catalysed by guanylate kinase: gmk.
* dCDP <=> dCMP. ATP + dCMP <=> ADP + dCDP (R01665, EC 2.7.4.25). Catalysed by CMP/dCMP kinase: cmk.
* L-Alanine <=> D-Alanine (R00401, EC 5.1.1.1). Catalysed by alanine racemase: alr (NHB83_03895).
* (1R,6S)-1,6-Dihydroxycyclohexa-2,4-diene-1-carboxylate <=> Benzoate. Benzoate + NADPH + H+ + Oxygen <=> (1R,6S)-1,6-Dihydroxycyclohexa-2,4-diene-1-carboxylate + NADP+ (R05622, EC 1.14.12.10). Catalysed by benzoate/toluate 1,2-dioxygenase subunit alpha: benA; benzoate/toluate 1,2-dioxygenase subunit beta: benB; benzoate/toluate 1,2-dioxygenase reductase component: benC.
* 2,3-Dihydroxytoluene <=> 2-Hydroxy-6-keto-2,4-heptadienoate. 2,3-Dihydroxytoluene + Oxygen <=> 2-Hydroxy-6-keto-2,4-heptadienoate (R04089, EC 1.13.11.2). Catalysed by catechol 2,3-dioxygenase: NHB83_00900.
* Formate <=> CO2. Formate + NAD+ <=> H+ + CO2 + NADH (R00519, EC 1.17.1.9). Catalysed by formate dehydrogenase major subunit: NHB83_16945; formate dehydrogenase iron-sulfur subunit: NHB83_16950.
* 4-Guanidinobutanamide <=> 4-Guanidinobutanoate. 4-Guanidinobutanamide + H2O <=> 4-Guanidinobutanoate + Ammonia (R03180, EC 3.5.1.4). Catalysed by amidase: NHB83_02585, NHB83_07315, NHB83_11350, NHB83_12815.
* Indole <=> L-Tryptophan. L-Serine + Indole <=> L-Tryptophan + H2O (R00674, EC 4.2.1.20). Catalysed by tryptophan synthase alpha chain: trpA; tryptophan synthase beta chain: trpB; tryptophan synthase beta chain: NHB83_00115.
* Pyridoxal phosphate <=> Pyridoxamine phosphate. Pyridoxamine phosphate + H2O + Oxygen <=> Pyridoxal phosphate + Ammonia + Hydrogen peroxide (R00277, EC 1.4.3.5). Catalysed by pyridoxamine 5'-phosphate oxidase: pdxH, NHB83_13615.
* D-Gluconic acid <=> 6-Phospho-D-gluconate. ATP + D-Gluconic acid <=> ADP + 6-Phospho-D-gluconate (R01737, EC 2.7.1.12). Catalysed by gluconokinase: NHB83_04900.
* O-Phospho-L-serine <=> L-Cysteine. O-Phospho-L-serine + Hydrogen sulfide <=> L-Cysteine + Orthophosphate (R07274, EC 2.5.1.47). Catalysed by cysteine synthase: cysK.
* Thiamine <=> 5-(2-Hydroxyethyl)-4-methylthiazole + 4-Amino-5-hydroxymethyl-2-methylpyrimidine. Thiamine + H2O <=> 4-Amino-5-hydroxymethyl-2-methylpyrimidine + 5-(2-Hydroxyethyl)-4-methylthiazole + H+ (R02133, EC 3.5.99.2). Catalysed by thiaminase (transcriptional activator TenA): NHB83_00855.
* 4-Amino-5-aminomethyl-2-methylpyrimidine <=> 4-Amino-5-hydroxymethyl-2-methylpyrimidine. 4-Amino-5-aminomethyl-2-methylpyrimidine + H2O <=> 4-Amino-5-hydroxymethyl-2-methylpyrimidine + Ammonia (R09993, EC 3.5.99.2). Catalysed by thiaminase (transcriptional activator TenA): NHB83_00855.
* Tryptamine <=> Indole-3-acetaldehyde. Tryptamine + H2O + Oxygen <=> Indole-3-acetaldehyde + Ammonia + Hydrogen peroxide (R02173, EC 1.4.3.4). Catalysed by monoamine oxidase: NHB83_10130.
* Androstenedione <=> Androsta-1,4-diene-3,17-dione. Androstenedione + Acceptor <=> Androsta-1,4-diene-3,17-dione + Reduced acceptor (R09884, EC 1.3.99.4). Catalysed by 3-oxosteroid 1-dehydrogenase: NHB83_02925.
* Androsta-1,4-diene-3,17-dione <=> 9alpha-Hydroxyandrosta-1,4-diene-3,17-dione. Androsta-1,4-diene-3,17-dione + 2 Reduced ferredoxin + 2 H+ + Oxygen <=> 9alpha-Hydroxyandrosta-1,4-diene-3,17-dione + 2 Oxidized ferredoxin + H2O (R09860, EC 1.14.15.30). Catalysed by 3-ketosteroid 9alpha-monooxygenase subunit A: NHB83_02970; 3-ketosteroid 9alpha-monooxygenase subunit B: NHB83_02960.
* 3-Hydroxy-9,10-secoandrosta-1,3,5(10)-triene-9,17-dione <=> 3,4-Dihydroxy-9,10-secoandrosta-1,3,5(10)-triene-9,17-dione. 3-Hydroxy-9,10-secoandrosta-1,3,5(10)-triene-9,17-dione + Reduced FMN + Oxygen <=> 3,4-Dihydroxy-9,10-secoandrosta-1,3,5(10)-triene-9,17-dione + FMN + H2O (R09819, EC 1.14.14.12). Catalysed by 3-hydroxy-9,10-secoandrosta-1,3,5(10)-triene-9,17-dione monooxygenase: NHB83_02975; 3-hydroxy-9,10-secoandrosta-1,3,5(10)-triene-9,17-dione monooxygenase reductase component: NHB83_02985.
* 3,4-Dihydroxy-9,10-secoandrosta-1,3,5(10)-triene-9,17-dione <=> 3-Hydroxy-5,9,17-trioxo-4,5:9,10-disecoandrosta-1(10),2-dien-4-oate. 3,4-Dihydroxy-9,10-secoandrosta-1,3,5(10)-triene-9,17-dione + Oxygen <=> 3-Hydroxy-5,9,17-trioxo-4,5:9,10-disecoandrosta-1(10),2-dien-4-oate (R04597, EC 1.13.11.25). Catalysed by 3,4-dihydroxy-9,10-secoandrosta-1,3,5(10)-triene-9,17-dione 4,5-dioxygenase: NHB83_01965, NHB83_02980.
* 3-Hydroxy-5,9,17-trioxo-4,5:9,10-disecoandrosta-1(10),2-dien-4-oate <=> 3-[(3aS,4S,7aS)-7a-Methyl-1,5-dioxo-octahydro-1H-inden-4-yl]propanoate. 3-Hydroxy-5,9,17-trioxo-4,5:9,10-disecoandrosta-1(10),2-dien-4-oate + H2O <=> 3-[(3aS,4S,7aS)-7a-Methyl-1,5-dioxo-octahydro-1H-inden-4-yl]propanoate + (2Z,4Z)-2-Hydroxyhexa-2,4-dienoate (R09883, EC 3.7.1.17). Catalysed by 4,5:9,10-diseco-3-hydroxy-5,9,17-trioxoandrosta-1(10),2-diene-4-oate hydrolase: NHB83_17160.
* 3-[(3aS,4S,7aS)-7a-Methyl-1,5-dioxo-octahydro-1H-inden-4-yl]propanoate <=> 3-[(3aS,4S,7aS)-7a-Methyl-1,5-dioxo-octahydro-1H-inden-4-yl]propanoyl-CoA. ATP + 3-[(3aS,4S,7aS)-7a-Methyl-1,5-dioxo-octahydro-1H-inden-4-yl]propanoate + CoA <=> AMP + Diphosphate + 3-[(3aS,4S,7aS)-7a-Methyl-1,5-dioxo-octahydro-1H-inden-4-yl]propanoyl-CoA (R10769, EC 6.2.1.41). Catalysed by HIP---CoA ligase: NHB83_03040.
* Thymine <=> Thymidine. Thymidine + Orthophosphate <=> Thymine + 2-Deoxy-D-ribose 1-phosphate (R01570, EC 2.4.2.4). Catalysed by thymidine phosphorylase: NHB83_04215.
* dTTP <=> dTMP. dTTP + H2O <=> dTMP + Diphosphate (R11323, EC 3.6.1.-). Catalysed by nucleoside triphosphate pyrophosphatase: NHB83_04300.
* Thymidine <=> dTMP. dTMP + H2O <=> Thymidine + Orthophosphate (R01569, EC 3.1.3.5). Catalysed by 5'-nucleotidase: NHB83_01570.
* 7,8-Diaminononanoate <=> 8-Amino-7-(carboxyamino)nonanoate. 7,8-Diaminononanoate + CO2 <=> 8-Amino-7-(carboxyamino)nonanoate (R12933, EC 6.3.3.3). Catalysed by dethiobiotin synthetase: bioD.
* 3-Hydroxypimeloyl-CoA <=> 3-Oxopimeloyl-CoA. 3-Hydroxypimeloyl-CoA + NAD+ <=> 3-Oxopimeloyl-CoA + NADH + H+ (R05305, EC 1.1.1.35). Catalysed by 3-hydroxyacyl-CoA dehydrogenase / enoyl-CoA hydratase / 3-hydroxybutyryl-CoA epimerase: NHB83_03675.
* 3-Oxopimeloyl-CoA <=> Glutaryl-CoA. 3-Oxopimeloyl-CoA + CoA <=> Glutaryl-CoA + Acetyl-CoA (R05586, EC 2.3.1.16). Catalysed by acetyl-CoA acyltransferase: NHB83_03080, NHB83_03135, NHB83_09970, NHB83_12580, NHB83_16715, NHB83_18780, NHB83_18840, NHB83_18885.
* Biotin <=> Biotinyl-5'-AMP. ATP + Biotin <=> Diphosphate + Biotinyl-5'-AMP (R01074, EC 6.3.4.15). Catalysed by BirA family transcriptional regulator, biotin operon repressor / biotin---[acetyl-CoA-carboxylase] ligase: NHB83_04320.
* Biotinyl-5'-AMP <=> Holo-[carboxylase]. Biotinyl-5'-AMP + Apo-[carboxylase] <=> AMP + Holo-[carboxylase] (R05145, EC 6.3.4.15). Catalysed by BirA family transcriptional regulator, biotin operon repressor / biotin---[acetyl-CoA-carboxylase] ligase: NHB83_04320.
* Urea <=> Urea-1-carboxylate. ATP + Urea + HCO3- <=> ADP + Orthophosphate + Urea-1-carboxylate (R00774, EC 6.3.4.6). Catalysed by urea/guanidine carboxylase: NHB83_00660.
* Urea-1-carboxylate <=> CO2. Urea-1-carboxylate + H2O <=> 2 CO2 + 2 Ammonia (R00005, EC 3.5.1.54). Catalysed by allophanate hydrolase: atzF (NHB83_00665).
* Urea <=> HCO3-. Urea + 2 H2O <=> HCO3- + 2 Ammonia (R13420, EC 3.5.1.5). Catalysed by urease subunit alpha: ureC (NHB83_13560); urease subunit gamma: NHB83_13575.
* HCO3- <=> CO2. HCO3- + H+ <=> CO2 + H2O (R10092, EC 4.2.1.1). Catalysed by carbonic anhydrase: NHB83_02710, NHB83_05280, NHB83_16610.
* ADP-glucose <=> alpha-Maltose 1-phosphate. ADP-glucose + D-Glucose 1-phosphate <=> ADP + alpha-Maltose 1-phosphate (R11530, EC 2.4.1.342). Catalysed by alpha-maltose-1-phosphate synthase: glgA (NHB83_09445).
* alpha-Maltose 1-phosphate <=> Amylose. alpha-Maltose 1-phosphate + Amylose(n) <=> Orthophosphate + Amylose(n+2) (R09994, EC 2.4.99.16). Catalysed by starch synthase (maltosyl-transferring): NHB83_09145.
* Starch <=> Dextrin. Starch <=> Dextrin + Maltose (R02112, EC 3.2.1.1). Catalysed by maltose alpha-D-glucosyltransferase / alpha-amylase: treS (NHB83_02900).
* Maltodextrin <=> Maltose. Maltodextrin + H2O <=> Maltose (R11262, EC 3.2.1.1). Catalysed by maltose alpha-D-glucosyltransferase / alpha-amylase: treS.
* Maltose <=> D-Glucose. Maltose + H2O <=> 2 D-Glucose (R00028, EC 3.2.1.20). Catalysed by alpha-glucosidase: NHB83_05090.
* Maltose <=> alpha,alpha-Trehalose (R01557, EC 5.4.99.16). Catalysed by maltose alpha-D-glucosyltransferase / alpha-amylase: treS.
* Maltose <=> D-Glucose. Amylose + n D-Glucose <=> n Maltose (R05196, EC 2.4.1.25). Catalysed by 4-alpha-glucanotransferase: malQ.
* Maltose <=> alpha-Maltose 1-phosphate. ATP + Maltose <=> ADP + alpha-Maltose 1-phosphate (R09945, EC 2.7.1.175). Catalysed by maltokinase: NHB83_02895.
* 4a-Hydroxytetrahydrobiopterin <=> Dihydrobiopterin. 4a-Hydroxytetrahydrobiopterin <=> Dihydrobiopterin + H2O (R04734, EC 4.2.1.96). Catalysed by 4a-hydroxytetrahydrobiopterin dehydratase: NHB83_01730.
* Tetrahydrobiopterin <=> 7,8-Dihydrobiopterin. Tetrahydrobiopterin + NADP+ <=> 7,8-Dihydrobiopterin + NADPH + H+ (R11765, EC 1.5.1.3). Catalysed by dihydrofolate reductase: NHB83_11465.
* Naringenin <=> Naringenin 7-O-beta-D-glucoside. Naringenin 7-O-beta-D-glucoside + H2O <=> Naringenin + beta-D-Glucose (R13081, EC 3.2.1.21). Catalysed by beta-glucosidase: NHB83_10135.
* Tyramine <=> 4-Hydroxyphenylacetaldehyde. Tyramine + H2O + Oxygen <=> 4-Hydroxyphenylacetaldehyde + Ammonia + Hydrogen peroxide (R02382, EC 1.4.3.4). Catalysed by monoamine oxidase: NHB83_10130.
* L-2,4-Diaminobutanoate <=> 1,3-Diaminopropane. L-2,4-Diaminobutanoate <=> 1,3-Diaminopropane + CO2 (R07650, EC 4.1.1.86). Catalysed by L-2,4-diaminobutyrate decarboxylase: NHB83_06465.
* Ectoine <=> 5-Hydroxyectoine. Ectoine + 2-Oxoglutarate + Oxygen <=> 5-Hydroxyectoine + Succinate + CO2 (R08050, EC 1.14.11.55). Catalysed by ectoine hydroxylase: thpD (NHB83_02840).
* (S)-4-Hydroxymandelonitrile <=> Dhurrin. Dhurrin + H2O <=> (S)-4-Hydroxymandelonitrile + beta-D-Glucose (R10035, EC 3.2.1.21). Catalysed by beta-glucosidase: NHB83_10135.
* Sphinganine 1-phosphate <=> Ethanolamine phosphate. Sphinganine 1-phosphate <=> Ethanolamine phosphate + Hexadecanal (R02464, EC 4.1.2.27). Catalysed by sphinganine-1-phosphate aldolase: NHB83_07690.
* Sphinganine <=> Dihydroceramide. Dihydroceramide + H2O <=> Fatty acid + Sphinganine (R06518, EC 3.5.1.23). Catalysed by neutral ceramidase: NHB83_01200.
* Phytosphingosine <=> Phytoceramide. Phytoceramide + H2O <=> Fatty acid + Phytosphingosine (R06528, EC 3.5.1.23). Catalysed by neutral ceramidase: NHB83_01200.
* Reduced FMN <=> FMN. Reduced FMN + NADP+ <=> FMN + NADPH + H+ (R05706, EC 1.5.1.38). Catalysed by FMN reductase: NHB83_10055.
* Reduced FMN <=> Dimethylbenzimidazole. Reduced FMN + Oxygen <=> Dimethylbenzimidazole + D-Erythrose 4-phosphate + H2O (R09083, EC 1.13.11.79). Catalysed by 5,6-dimethylbenzimidazole synthase: bluB (NHB83_00905).
* Formaldehyde <=> Formate. 2 Formaldehyde + H2O <=> Formate + Methanol (R00614, EC 1.2.98.1). Catalysed by formaldehyde dismutase / methanol dehydrogenase: mdo (NHB83_01010).
* Methylamine <=> N-Methyl-L-glutamate. Methylamine + L-Glutamate <=> Ammonia + N-Methyl-L-glutamate (R01586, EC 2.1.1.21). Catalysed by methylamine---glutamate N-methyltransferase subunit A: NHB83_00230; methylamine---glutamate N-methyltransferase subunit B: NHB83_00235; methylamine---glutamate N-methyltransferase subunit C: NHB83_00240.
* Trimethylamine <=> Trimethylamine N-oxide. Trimethylamine + NADPH + H+ + Oxygen <=> Trimethylamine N-oxide + NADP+ + H2O (R05623, EC 1.14.13.148). Catalysed by trimethylamine monooxygenase: NHB83_14480.
* Dopamine <=> 3,4-Dihydroxyphenylacetaldehyde. Dopamine + H2O + Oxygen <=> 3,4-Dihydroxyphenylacetaldehyde + Ammonia + Hydrogen peroxide (R04300, EC 1.4.3.4). Catalysed by monoamine oxidase: NHB83_10130.
* 3-Methoxytyramine <=> 3-Methoxy-4-hydroxyphenylacetaldehyde. 3-Methoxytyramine + H2O + Oxygen <=> 3-Methoxy-4-hydroxyphenylacetaldehyde + Hydrogen peroxide + Ammonia (R04890, EC 1.4.3.4). Catalysed by monoamine oxidase: NHB83_10130.
* 5-Oxoproline <=> L-Glutamate. ATP + 5-Oxoproline + 2 H2O <=> ADP + Orthophosphate + L-Glutamate (R00251, EC 3.5.2.9). Catalysed by 5-oxoprolinase (ATP-hydrolysing) subunit A: NHB83_14460.
* Propanoate <=> Propanoyl-CoA. ATP + Propanoate + CoA <=> AMP + Diphosphate + Propanoyl-CoA (R00925, EC 6.2.1.1, 6.2.1.17). Catalysed by acetyl-CoA synthetase: acs, NHB83_03370, NHB83_12015, NHB83_13495; propionyl-CoA synthetase: NHB83_03825.
* Propanoate <=> Propanoyl phosphate. ATP + Propanoate <=> ADP + Propanoyl phosphate (R01353, EC 2.7.2.1). Catalysed by acetate kinase: NHB83_14325.
* D-Tagatose 6-phosphate <=> D-Tagatose 1,6-bisphosphate. D-Tagatose 6-phosphate + ATP <=> D-Tagatose 1,6-bisphosphate + ADP (R03236, EC 2.7.1.11). Catalysed by ATP-dependent phosphofructokinase / diphosphate-dependent phosphofructokinase: NHB83_09055.
* myo-Inositol 4-phosphate <=> myo-Inositol. myo-Inositol 4-phosphate + H2O <=> myo-Inositol + Orthophosphate (R01186, EC 3.1.3.25). Catalysed by myo-inositol-1(or 4)-monophosphatase: NHB83_06585, NHB83_07165.
* 4-Aminobutyraldehyde <=> 4-Aminobutanoate. 4-Aminobutyraldehyde + NADP+ + H2O <=> 4-Aminobutanoate + NADPH + H+ (R01986, EC 1.2.1.3). Catalysed by aldehyde dehydrogenase (NAD+): NHB83_04620, NHB83_12065, NHB83_15080.
* 4-Aminobutyraldehyde <=> 4-Aminobutanoate. 4-Aminobutyraldehyde + NAD+ + H2O <=> 4-Aminobutanoate + NADH + H+ (R02549, EC 1.2.1.3). Catalysed by aldehyde dehydrogenase (NAD+): NHB83_04620, NHB83_12065, NHB83_15080.
* L-Noradrenaline <=> 3,4-Dihydroxymandelaldehyde. L-Noradrenaline + H2O + Oxygen <=> 3,4-Dihydroxymandelaldehyde + Ammonia + Hydrogen peroxide (R02532, EC 1.4.3.4). Catalysed by monoamine oxidase: NHB83_10130.
* 3,4-Dihydroxymandelaldehyde <=> L-Adrenaline. L-Adrenaline + H2O + Oxygen <=> 3,4-Dihydroxymandelaldehyde + Methylamine + Hydrogen peroxide (R02919, EC 1.4.3.4). Catalysed by monoamine oxidase: NHB83_10130.
* L-Metanephrine <=> 3-Methoxy-4-hydroxyphenylglycolaldehyde. L-Metanephrine + H2O + Oxygen <=> 3-Methoxy-4-hydroxyphenylglycolaldehyde + Hydrogen peroxide + Methylamine (R04894, EC 1.4.3.4). Catalysed by monoamine oxidase: NHB83_10130.
* 3,4-Dihydroxymandelaldehyde <=> 3,4-Dihydroxyphenylethyleneglycol. 3,4-Dihydroxyphenylethyleneglycol + NAD+ <=> 3,4-Dihydroxymandelaldehyde + NADH + H+ (R04880, EC 1.1.1.1). Catalysed by alcohol dehydrogenase, propanol-preferring: NHB83_13040.
* L-Normetanephrine <=> 3-Methoxy-4-hydroxyphenylglycolaldehyde. L-Normetanephrine + H2O + Oxygen <=> 3-Methoxy-4-hydroxyphenylglycolaldehyde + Ammonia + Hydrogen peroxide (R04893, EC 1.4.3.4). Catalysed by monoamine oxidase: NHB83_10130.
* Creatinine <=> Creatine. Creatinine + H2O <=> Creatine (R01884, EC 3.5.2.10). Catalysed by creatinine amidohydrolase: NHB83_13620.
* Creatinine <=> N-Methylhydantoin. Creatinine + H2O <=> N-Methylhydantoin + Ammonia (R02922, EC 3.5.4.21). Catalysed by cytosine/creatinine deaminase: NHB83_13645.
* 3'-Phosphoadenylyl sulfate <=> Adenylyl sulfate. 3'-Phosphoadenylyl sulfate + H2O <=> Adenylyl sulfate + Orthophosphate (R00508, EC 3.1.3.7). Catalysed by 3'(2'), 5'-bisphosphate nucleotidase: NHB83_03005, NHB83_11455, NHB83_12615; bifunctional oligoribonuclease and PAP phosphatase NrnA: NHB83_08540.
* UDP-L-arabinose <=> UDP-L-arabinofuranose (R09009, EC 5.4.99.9). Catalysed by UDP-galactopyranose mutase: glf.
* sn-Glycerol 3-phosphate <=> Glycerol. sn-Glycerol 3-phosphate + H2O <=> Glycerol + Orthophosphate (R00841, EC 3.1.3.21). Catalysed by glycerol-1-phosphatase: NHB83_06890.
* sn-Glycerol 3-phosphate <=> Glycerone phosphate. sn-Glycerol 3-phosphate + NAD+ <=> Glycerone phosphate + NADH + H+ (R00842, EC 1.1.1.94). Catalysed by glycerol-3-phosphate dehydrogenase (NAD(P)+): NHB83_08885.
* sn-Glycerol 3-phosphate <=> Glycerone phosphate. sn-Glycerol 3-phosphate + NADP+ <=> Glycerone phosphate + NADPH + H+ (R00844, EC 1.1.1.94). Catalysed by glycerol-3-phosphate dehydrogenase (NAD(P)+): NHB83_08885.
* sn-Glycerol 3-phosphate <=> Glycerol. ATP + Glycerol <=> ADP + sn-Glycerol 3-phosphate (R00847, EC 2.7.1.30). Catalysed by glycerol kinase: glpK (NHB83_04285).
* sn-Glycerol 3-phosphate <=> Glycerone phosphate. sn-Glycerol 3-phosphate + FAD <=> Glycerone phosphate + FADH2 (R00848, EC 1.1.5.3). Catalysed by glycerol-3-phosphate dehydrogenase: NHB83_04290, NHB83_15735.
